Transport, solvent extrusion in an organism or community that the file does not name
Subsystem of SRR9205796.asm1 (Gibbons-Lab/2021_microbiome_course_data), a genome-scale metabolic model of an organism or community that the file does not name. It holds 14 reactions and 8 genes.
The model file names no subsystems; reactions are grouped by the subsystem or pathway that their identifiers have in BiGG, VMH, KEGG or MetaCyc, so a group may be only a fragment of its pathway.

1. Ampicilin  transport out via proton antiport TtgABC system  cytoplasmexternal (APCt5)
   Ampicillin [cytosol] + H+ [periplasm] → Ampicillin [extracellular space] + H+ [cytosol]
   Genes: k141_38_8 or (k141_18_23 and k141_18_24 and k141_98_76)

2. Ampicilin  transport out via proton antiport TtgABC system  periplasmexternal (APCt6)
   Ampicillin [periplasm] + H+ [periplasm] → Ampicillin [extracellular space] + H+ [cytosol]
   Genes: k141_38_8 or (k141_18_23 and k141_18_24 and k141_98_76)

3. Chloramphenicol extrusion (CMt2ex)
   Chloramphenicol [cytosol] + H+ [periplasm] → Chloramphenicol [extracellular space] + H+ [cytosol]
   Genes: k141_38_8 or (k141_18_23 and k141_18_24 and k141_98_76)

4. Formaldehyde extrusion pump (FALDep)
   Formaldehyde [cytosol] + H+ [periplasm] → Formaldehyde [extracellular space] + H+ [cytosol]
   Genes: k141_47_131 and k141_47_132 and k141_47_133

5. Formaldehyde extrusion  pp (FALDtpp2)
   Formaldehyde [cytosol] + H+ [periplasm] → Formaldehyde [periplasm] + H+ [cytosol]
   Genes: k141_94_28

6. Indole transport out via proton antiport  cytosolexternal (INDOLEt5)
   H+ [periplasm] + Indole [cytosol] → H+ [cytosol] + Indole [extracellular space]
   Genes: k141_38_8 or (k141_18_23 and k141_18_24 and k141_98_76)

7. Indole transport out via proton antiport  periplasmexternal (INDOLEt6)
   H+ [periplasm] + Indole [periplasm] → H+ [cytosol] + Indole [extracellular space]
   Genes: k141_38_8 or (k141_18_23 and k141_18_24 and k141_98_76)

8. M xylene  transport out via proton antiport  cytosolexternal (MXYLt5)
   H+ [periplasm] + M-Xylene [cytosol] → H+ [cytosol] + M-Xylene [extracellular space]
   Genes: k141_38_8 or (k141_18_23 and k141_18_24 and k141_98_76)

9. M xylene transport out via proton antiport  periplasmexternal (MXYLt6)
   H+ [periplasm] + M-Xylene [periplasm] → H+ [cytosol] + M-Xylene [extracellular space]
   Genes: k141_38_8 or (k141_18_23 and k141_18_24 and k141_98_76)

10. P xylene  transport out via proton antiport  cytosolexternal (PXYLt5)
   H+ [periplasm] + P-methyltoluene [cytosol] → H+ [cytosol] + P-methyltoluene [extracellular space]
   Genes: k141_38_8 or (k141_18_23 and k141_18_24 and k141_98_76)

11. P xylene transport out via proton antiport  periplasmexternal (PXYLt6)
   H+ [periplasm] + P-methyltoluene [periplasm] → H+ [cytosol] + P-methyltoluene [extracellular space]
   Genes: k141_38_8 or (k141_18_23 and k141_18_24 and k141_98_76)

12. Toluene  transport out via proton antiport  cytosolexternal (TOLt5)
   H+ [periplasm] + Toluene [cytosol] → H+ [cytosol] + Toluene [extracellular space]
   Genes: k141_38_8 or (k141_18_23 and k141_18_24 and k141_98_76)

13. Toluene transport out via proton antiport  periplasmexternal (TOLt6)
   H+ [periplasm] + Toluene [periplasm] → H+ [cytosol] + Toluene [extracellular space]
   Genes: k141_38_8 or (k141_18_23 and k141_18_24 and k141_98_76)

14. Tetracycline transport via TtgABC  system (TTRCYCt5)
   H+ [periplasm] + Tetracycline [cytosol] → H+ [cytosol] + Tetracycline [extracellular space]
   Genes: k141_38_8 or (k141_18_23 and k141_18_24 and k141_98_76)